A KEGG organism pathway
Organism: Ehrlichia ruminantium Welgevonden (South Africa) (Prokaryotes > Bacteria > Alphaproteobacteria > Ehrlichia)
The steps and any description are KEGG's general ones. This genome's genes are matched to them by orthology.

Genes:
* probable_recJ (Erum8550): putative single-stranded-DNA-specific exonuclease RecJ [K07462; EC 3.1.-.-]
* ssb (Erum2830): single-strand DNA binding protein [K03111]
* probable_recF (Erum0520): putative DNA replication and repair protein RecF [K03629]
* possible_recO (Erum4920): putative DNA repair protein RecO [K03584]
* probable_recR (Erum2570): putative recombination protein RecR [K06187]
* recA (Erum8500): RecA protein (Recombinase A) [K03553]
* probable_ruvA (Erum6760): putative Holliday junction DNA helicase RuvA [K03550]
* ruvB (Erum6770): Holliday junction DNA helicase RuvB [K03551; EC 5.6.2.4]
* ruvC (Erum0160): crossover junction endodeoxyribonuclease RuvC [K01159; EC 3.1.21.10]
* recG (Erum0420): ATP-dependent DNA helicase RecG [K03655; EC 5.6.2.4]
* dnaE (Erum1870): DNA polymerase III, alpha subunit [K02337; EC 2.7.7.7]
* dnaN (Erum7880): DNA polymerase III, beta subunit [K02338; EC 2.7.7.7]
* probable_dnaZ (Erum0040): putative DNA polymerase III, gamma subunit [K02343; EC 2.7.7.7]
* Erum0870: conserved hypothetical protein [K02340; EC 2.7.7.7]
* possible_holB (Erum2940): putative DNA polymerase III, delta prime subunit [K02341; EC 2.7.7.7]
* dnaQ (Erum4990): DNA polymerase III, epsilon subunit [K02342; EC 2.7.7.7]
* priA (Erum5360): primosomal protein N' [K04066; EC 5.6.2.4]

Name of this pathway: Homologous recombination - Ehrlichia ruminantium Welgevonden (South Africa)
KEGG pathway eru03440
Class: Genetic Information Processing > Replication and repair

Homologous recombination (HR) is essential for the accurate repair of DNA double-strand breaks (DSBs), potentially lethal lesions. HR takes place in the late S-G2 phase of the cell cycle and involves the generation of a single-stranded region of DNA, followed by strand invasion, formation of a Holliday junction, DNA synthesis using the intact strand as a template, branch migration and resolution. It is investigated that RecA/Rad51 family proteins play a central role. The breast cancer susceptibility protein Brca2 and the RecQ helicase BLM (Bloom syndrome mutated) are tumor suppressors that maintain genome integrity, at least in part, through HR.
